One subsystem of mitoMAP (conservative Mouse-GEM GPR patch) (james-os/Metabolic-pipeline), a genome-scale metabolic model of Mus musculus: 3 reactions and 4 genes.

- 2-Oxoglutarate + beta-Alanine <=> L-Glutamate + 3-Oxopropanoate in the mitochondrion. APAT2rm beta-Alanine + 2-Oxoglutarate --> 3-Oxopropanoate + L-Glutamate (EC 2.6.1.19, 2.6.1.55), encoded by Abat or ENSG00000183044.
- CoA + 3-Oxopropanoate + NAD => Acetyl-CoA + CO2 + NADH in the mitochondrion. MMSAD3m 3-Oxopropanoate + CoA + NAD+ --> Acetyl-CoA + CO2 + NADH + H+ (EC 1.2.1, 1.2.1.18, 1.2.1.27), encoded by Aldh6a1 or Aldh6a1.
- CoA + 3-Oxopropanoate + NADP => Acetyl-CoA + CO2 + NADPH in the mitochondrion. MMSAD3m2 mitoMap 3-Oxopropanoate + CoA + NADP+ --> Acetyl-CoA + CO2 + NADPH + H+, encoded by Aldh6a1 or ENSG00000119711.

Subsystem: Beta-alanine degradation